Methylglyoxal Metabolism in Massilioclostridium coli Marseille P2976
Subsystem of EMBL GEMs Massilioclostridium coli Marseille P2976, a genome-scale metabolic model of Massilioclostridium coli Marseille P2976. It holds 5 reactions and 5 genes.
The model file names no subsystems; reactions are grouped by the subsystem or pathway that their identifiers have in BiGG, VMH, KEGG or MetaCyc, so a group may be only a fragment of its pathway.

1. Methylglyoxal synthase, EC 4.2.3.3
   Dihydroxyacetone phosphate → Methylglyoxal + Phosphate  (cytosol)
   Genes: WP_069987861.1 (can also be spontaneous)

2. Aldose reductase (methylglyoxal), EC 1.1.1.-
   H+ + Methylglyoxal + NADPH → Acetol + NADP+  (cytosol)
   Genes: WP_069987270.1

3. L-Lactaldehyde:NADP+ 1-oxidoreductase, EC 1.2.1.49
   H+ + Methylglyoxal + NADPH → L-Lactaldehyde + NADP+  (cytosol)
   Genes: WP_083256315.1

4. Lactoylglutathione lyase, EC 4.4.1.5
   Reduced glutathione + Methylglyoxal → (R)-S-Lactoylglutathione  (cytosol)
   Genes: WP_069987246.1

5. Hydroxyacylglutathione hydrolase, EC 3.1.2.6
   H2O + (R)-S-Lactoylglutathione → Reduced glutathione + H+ + D-Lactate  (cytosol)
   Genes: WP_069987117.1